One subsystem of Escherichia coli str. K-12 substr. MG1655 (brsynth/rpExtractSink), a genome-scale metabolic model of Escherichia coli K-12: 7 reactions and 7 genes.
The model file names no subsystems; reactions are grouped by the subsystem or pathway that their identifiers have in BiGG, VMH, KEGG or MetaCyc, so a group may be only a fragment of its pathway.

reaction | equation | compartment | EC | gene rule | PMID
R186CDF18 | D-tagaturonate ⇌ D-galactupyranuronate | cytoplasm | 5.3.1.12 | UXAC_ECOLI | -
R1EC5313D | H(+) + NADH + D-tagaturonate ⇌ D-altronate + NAD(+) | cytoplasm | 1.1.1.58 | UXAB_ECOLI | -
R589521F9 | D-altronate → H2O + 2-dehydro-3-deoxy-D-gluconate | cytoplasm | 4.2.1.7 | UXAA_ECOLI | -
R7358338A | ATP + 2-dehydro-3-deoxy-D-gluconate → H(+) + 2-dehydro-3-deoxy-6-phospho-D-gluconate + ADP | cytoplasm | 2.7.1.178, 2.7.1.45 | KDGK_ECOLI | -
R6BE75EA | 2-dehydro-3-deoxy-6-phospho-D-gluconate → pyruvate + D-glyceraldehyde 3-phosphate | cytoplasm | 4.1.2.14, 4.1.2.55 | ALKH_ECOLI | -
RE0DA8F34 | D-mannonate + NAD(+) ⇌ H(+) + NADH + D-fructuronate | cytoplasm | 1.1.1.57 | UXUB_ECOLI | -
R9D79890B | D-mannonate → H2O + 2-dehydro-3-deoxy-D-gluconate | cytoplasm | 4.2.1.8 | UXUA_ECOLI | -

Subsystem: seed:D-Galacturonate Utilization